bin19.mdl (vicru93/Community-scale-metabolic-modelling-in-AD): Streptomycin biosynthesis
Organism: an organism or community that the file does not name
3 reactions and 6 genes.
The model file names no subsystems; reactions are grouped by the subsystem or pathway that their identifiers have in BiGG, VMH, KEGG or MetaCyc, so a group may be only a fragment of its pathway.

1. dTTP:alpha-D-glucose-1-phosphate thymidylyltransferase (rxn01675_c0), EC 2.7.7.24
   Glucose-1-phosphate + TTP → PPi + dTDPglucose  (cytosol)
   Genes: bin19.fa_assembly.RAST.CDS.1150_mRNA and bin19.fa_assembly.RAST.CDS.1150

2. dTDPglucose 4,6-hydro-lyase (rxn01997_c0), EC 4.2.1.46
   dTDPglucose → H2O + dTDP-4-oxo-6-deoxy-D-glucose  (cytosol)
   Genes: bin19.fa_assembly.RAST.CDS.607_mRNA and bin19.fa_assembly.RAST.CDS.607

3. 1D-myo-inositol-3-phosphate lyase (isomerizing) (rxn05072_c0), EC 5.5.1.4
   D-glucose-6-phosphate ⇌ Inositol 3-phosphate  (cytosol)
   Genes: bin19.fa_assembly.RAST.CDS.905 and bin19.fa_assembly.RAST.CDS.905_mRNA